AGORA2 Eubacterium limosum KIST612: Urea cycle
Organism: Eubacterium limosum KIST612
7 reactions and 9 genes.

1. N-acetylglutamate synthase (ACGS), EC 2.3.1.1
   Acetyl-CoA + L-glutamate → N-acetyl-L-glutamate(2-) + Coenzyme A + proton  (cytosol)
   Genes: 903814.3.1942.peg or 903814.3.2007_19_1.peg or 903814.3.2007_19_1.peg

2. Acetylornithine deacetylase, reversible (ACODAr), EC 3.5.1.14, 3.5.1.16
   N(2)-acetyl-L-ornithine + Water ⇌ Acetate + Ornithine  (cytosol)
   Genes: 903814.3.2009.peg

3. L Citrulline N5 carbamoyldihydrolase (CITRH)
   L-citrulline + Water + 2 proton ⇌ Carbon dioxide + Ammonium + Ornithine  (cytosol)
   Genes: g.3647.peg.925 or g.3647.peg.312

4. ornithine carbamoyltransferase (OCBT), EC 2.1.3.3
   Carbamoyl phosphate + Ornithine ⇌ L-citrulline + proton + hydrogenphosphate  (cytosol)
   Genes: 903814.3.556_21.peg

5. Ornithine Decarboxylase (ORNDC), EC 4.1.1.17
   proton + Ornithine → Carbon dioxide + Putrescine  (cytosol)
   Genes: g.3647.peg.254 or g.3647.peg.1459

6. N-acetyl-g-glutamyl-phosphate reductase (AGPR), EC 1.2.1.38
   2-acetamido-5-oxopentanoate + Nicotinamide adenine dinucleotide phosphate + hydrogenphosphate ⇌ N-acetyl-L-gamma-glutamyl phosphate(3-) + proton + Nicotinamide adenine dinucleotide phosphate - reduced  (cytosol)
   Genes: 903814.3.2008.peg

7. L-Glutamate 5-Semialdehyde Dehydratase (Spontaneous) (G5SADs)
   L-Glutamate 5-semialdehyde → 1-Pyrroline-5-carboxylate + Water + proton  (cytosol)

Genes: 903814.3.1942.peg, 903814.3.2007_19_1.peg, 903814.3.2009.peg, 903814.3.2008.peg, g.3647.peg.925, g.3647.peg.312, 903814.3.556_21.peg, g.3647.peg.254, g.3647.peg.1459